Cardiolipin Biosynthesis CL(14:0/21:0/a-21:0/24:0) (SMP0202461)

Organism: Homo sapiens
Category: Metabolite Pathway / Metabolic

Summary:
Cardiolipin (CL) is an important component of the inner mitochondrial membrane where it constitutes about 20% of the total lipid composition. It is essential for the optimal function of numerous enzymes that are involved in mitochondrial energy metabolism (Wikipedia). Cardiolipin biosynthesis occurs mainly in the mitochondria, but there also exists an alternative synthesis route for CDP-diacylglycerol that takes place in the endoplasmic reticulum. This second route may supplement this pathway. All membrane-localized enzymes are coloured dark green in the image. First, dihydroxyacetone phosphate (or glycerone phosphate) from glycolysis is used by the cytosolic enzyme glycerol-3-phosphate dehydrogenase [NAD(+)] to synthesize sn-glycerol 3-phosphate. Second, the mitochondrial outer membrane enzyme glycerol-3-phosphate acyltransferase esterifies an acyl-group to the sn-1 position of sn-glycerol 3-phosphate to form 1-acyl-sn-glycerol 3-phosphate (lysophosphatidic acid or LPA). Third, the enzyme 1-acyl-sn-glycerol-3-phosphate acyltransferase converts LPA into phosphatidic acid (PA or 1,2-diacyl-sn-glycerol 3-phosphate) by esterifying an acyl-group to the sn-2 position of the glycerol backbone. PA is then transferred to the inner mitochondrial membrane to continue cardiolipin synthesis. Fourth, magnesium-dependent phosphatidate cytidylyltransferase catalyzes the conversion of PA into CDP-diacylglycerol. Fifth, CDP-diacylglycerol--glycerol-3-phosphate 3-phosphatidyltransferase synthesizes phosphatidylglycerophosphate (PGP). Sixth, phosphatidylglycerophosphatase and protein-tyrosine phosphatase dephosphorylates PGP to form phosphatidylglycerol (PG). Last, cardiolipin synthase catalyzes the synthesis of cardiolipin by transferring a phosphatidyl group from a second CDP-diacylglycerol to PG. It requires a divalent metal cation cofactor.

References:
PMID 16678169, PMID 21173190, PMID 22409430, PMID 18238778, PMID 16460752, PMID 24549054, PMID 7772607, PMID 14702039, PMID 17974005